One subsystem of AGORA2 Enterococcus faecalis TX0860, a genome-scale metabolic model of Enterococcus faecalis TX0860, version 2.01: 21 reactions and 34 genes.

reaction | equation | compartment | EC | gene rule | PMID
ATP:erythritol 4-phosphotransferase | ATP + Erythritol <-> ADP + D-Erythritol 4-phosphate | cytosol | - | WP_002357138.1 or HMPREF9515_RS11390 | -
Fructose-2, 6-Bisphosphate 2-Phosphatase | beta-D-fructofuranose 2,6-bisphosphate(4-) + H2O -> D-Fructose 6-phosphate + phosphate | cytosol | 3.1.3.46 | WP_002386325.1 or HMPREF9515_RS14630 | -
ADP:D-fructose-6-phosphate 1-phosphotransferase | ADP + D-Fructose 6-phosphate <-> AMP + D-Fructose 1,6-bisphosphate + H+ | cytosol | - | WP_002359152.1 or HMPREF9515_RS12265 | -
ITP:D-fructose-6-phosphate 1-phosphotransferase | D-Fructose 6-phosphate + ITP(3-) <-> D-Fructose 1,6-bisphosphate + H+ + IDP(3-) | cytosol | - | HMPREF9515_RS15365 | -
mannitol-1-phosphate 5-dehydrogenase | D-Mannitol 1-phosphate + NAD+ <-> D-Fructose 6-phosphate + H+ + NADH | cytosol | 1.1.1.17 | (HMPREF9515_RS13400 or WP_002355280.1) or (HMPREF9515_RS13400 or WP_002355280.1) | -
Mannose-6-Phosphate Isomerase | D-Mannose 6-phosphate <-> D-Fructose 6-phosphate | cytosol | 5.3.1.8 | WP_002359619.1 or HMPREF9515_RS17785 | -
sorbitol-6-phosphate dehydrogenase | NAD+ + D-Sorbitol 6-phosphate <-> D-Fructose 6-phosphate + H+ + NADH | cytosol | 1.1.1.140 | (HMPREF9515_RS14160 or WP_002355987.1) or (HMPREF9515_RS14160 or WP_002355987.1) | -
UTP:D-Fructose-6-Phosphate 1-Phosphotransferase | D-Fructose 6-phosphate + UTP -> D-Fructose 1,6-bisphosphate + H+ + UDP | cytosol | - | HMPREF9515_RS15365 | -
Fucokinase | ATP + L-fucose -> ADP + L-Fucose 1-phosphate + H+ | cytosol | 2.7.1.52 | HMPREF9515_RS15470 or WP_002355534.1 or WP_002358692.1 or HMPREF9515_RS15590 | -
Hexokinase (D-Mannose:ATP) | ATP + D-Mannose -> ADP + H+ + D-Mannose 6-phosphate | cytosol | 2.7.1.1, 2.7.1.7 | - | -
Phosphomannomutase | D-Mannose 1-phosphate <-> D-Mannose 6-phosphate | cytosol | 5.4.2.8 | HMPREF9515_RS18405 | -
L-rhamnose isomerase | L-Rhamnose <-> L-Rhamnulose | cytosol | 5.3.1.14 | (HMPREF9515_RS13290 or WP_002358413.1) or (WP_002358413.1 or HMPREF9515_RS13290) | -
rhamnulokinase | ATP + L-Rhamnulose -> ADP + H+ + L-Rhamnulose 1-phosphate | cytosol | 2.7.1.5 | WP_002404653.1 or HMPREF9515_RS13295 | -
Rhamnulose-1-phosphate aldolase | L-Rhamnulose 1-phosphate <-> Dihydroxyacetone phosphate + (S)-lactaldehyde | cytosol | 4.1.2.19 | HMPREF9515_RS13285 or WP_002391529.1 | -
D-Fructose 1-Phosphate D-Glyceraldehyde-3-Phosphate-Lyase | D-Fructose 1-phosphate <-> Dihydroxyacetone phosphate + D-Glyceraldehyde | cytosol | 4.1.2.13 | HMPREF9515_RS09075 | -
Triokinase | ATP + D-Glyceraldehyde -> ADP + Glyceraldehyde 3-phosphate + H+ | cytosol | 2.7.1.28 | HMPREF9515_RS17515 or WP_002359583.1 | -
salicylaldehyde:NAD+ oxidoreductase | H2O + NAD+ + Salicylaldehyde <-> 2 H+ + NADH + Salicylic acid, o-Hydroxybenzoic acid | cytosol | - | WP_002360553.1 or HMPREF9515_RS10065 | -
xylose isomerase | D-glucose <-> D-Fructose | cytosol | 5.3.1.5 | (HMPREF9515_RS18705 or WP_002358555.1) or (HMPREF9515_RS07620 or WP_002357685.1) | -
Hexokinase (D-Fructose:ATP) | ATP + D-Fructose -> ADP + D-Fructose 6-phosphate + H+ | cytosol | 2.7.1.1, 2.7.1.4 | - | -
Ketohexokinase | ATP + D-Fructose -> ADP + D-Fructose 1-phosphate + H+ | cytosol | 2.7.1.3 | HMPREF9515_RS08000 | -
UTP:D-Tagatose 6-phosphate 1-phosphotransferase | D-Tagatose 6-phosphate + UTP <-> H+ + D-Tagatose 1,6-biphosphate + UDP | cytosol | - | HMPREF9515_RS15365 | -

Genes: WP_002359152.1, HMPREF9515_RS12265, WP_002357138.1, HMPREF9515_RS11390, HMPREF9515_RS09075, WP_002386325.1, HMPREF9515_RS14630, HMPREF9515_RS15470, WP_002355534.1, WP_002358692.1, HMPREF9515_RS15590, HMPREF9515_RS15365, HMPREF9515_RS08000, HMPREF9515_RS13400, WP_002355280.1, WP_002359619.1, HMPREF9515_RS17785, HMPREF9515_RS18405, HMPREF9515_RS13290, WP_002358413.1, WP_002404653.1, HMPREF9515_RS13295, HMPREF9515_RS13285, WP_002391529.1, HMPREF9515_RS14160, WP_002355987.1, WP_002360553.1, HMPREF9515_RS10065, HMPREF9515_RS17515, WP_002359583.1, HMPREF9515_RS18705, WP_002358555.1, HMPREF9515_RS07620, WP_002357685.1

Subsystem: Fructose and mannose metabolism